One subsystem of 2702.331 (emmamglass/Gardnerella_Pangenome), a genome-scale metabolic model of Gardnerella vaginalis: 12 reactions and 13 genes.
The model file names no subsystems; reactions are grouped by the subsystem or pathway that their identifiers have in BiGG, VMH, KEGG or MetaCyc, so a group may be only a fragment of its pathway.
Identifiers like daa:AKL17_1428 are KEGG genes, often of other species, which seem to stand in for this genome's matching genes.

- Anthranilate + PRPP -> N-5-phosphoribosyl-anthranilate + PPi + H+ in the cytosol. ANPRT (EC 2.4.2.18), encoded by daa:AKL17_1428.
- Shikimate + NADP <-> 3-Dehydroshikimate + NADPH + H+ in the cytosol. Shikimate 5-Dehydrogenase (EC 1.1.1.25, 1.1.1.282), encoded by gvg:HMPREF0421_20764 or ptp:RCA23_c30470.
- 5-Dehydroquinate <-> H2O + 3-Dehydroshikimate in the cytosol. 3-DEHYDROQUINATE-DEHYDRATASE-RXN (EC 4.2.1.10), encoded by gvh:HMPREF9231_0451.
- D-Erythrose4-phosphate + H2O + Phosphoenolpyruvate -> DAHP + Phosphate in the cytosol. Dahpsyn-Rxn.N (EC 2.5.1.54, 4.1.2.15), encoded by gvg:HMPREF0421_20347.
- DAHP -> 5-Dehydroquinate + Phosphate in the cytosol. 3-Dehydroquinate-Synthase-Rxn.D (EC 4.2.3.4), encoded by gvg:HMPREF0421_21086.
- Pretyrosine + H+ -> L-Phenylalanine + H2O + CO2 in the cytosol. L-Arogenate hydro-lyase (decarboxylating) (EC 4.2.1.51, 4.2.1.91), encoded by vbr:A6E01_16510 or gvh:HMPREF9231_0415 or bbay:A4V04_08065.
- ATP + Shikimate <-> 3-phosphoshikimate + ADP + H+ in the cytosol. ATP:shikimate 3-phosphotransferase (EC 2.7.1.71), encoded by gvg:HMPREF0421_21086.
- Phosphoenolpyruvate + 3-phosphoshikimate -> Phosphate + 5-O--1-Carboxyvinyl-3-phosphoshikimate in the cytosol. 3-Phosphoshikimate 1-Carboxyvinyltransferase (EC 2.5.1.19), encoded by gvh:HMPREF9231_0977.
- 5-O--1-Carboxyvinyl-3-phosphoshikimate -> Phosphate + Chorismate in the cytosol. Chorismate Synthase (EC 4.2.3.5), encoded by gvg:HMPREF0421_21087.
- Chorismate -> Prephenate in the cytosol. Chorismate Mutase (EC 5.4.99.5), encoded by gvh:HMPREF9231_1339 or gvh:HMPREF9231_0415.
- H+ + Prephenate -> H2O + CO2 + Phenylpyruvate in the cytosol. Prephenate Dehydratase (EC 4.2.1.51, 4.2.1.91), encoded by vbr:A6E01_16510 or gvh:HMPREF9231_0415 or bbay:A4V04_08065.
- NAD + Prephenate -> NADH + CO2 + p-hydroxyphenylpyruvate in the cytosol. Prephenate Dehydrogenase (EC 1.3.1.12), encoded by gvg:HMPREF0421_21121.

Subsystem: Phenylalanine, tyrosine and tryptophan biosynthesis